One subsystem of Generated by homology with MetaCyc database (JunGeng/Microbiota-D3), a genome-scale metabolic model of Bacteroides thetaiotaomicron: 7 reactions and 14 genes.

reaction | equation | compartment | EC | gene rule | PMID
fumarase;fumarate hydratase;fumarase C;fumarase A;fumarase B | (S)-malate <-> fumarate + H2O | system | 4.2.1.2 | NP_811169.1 | -
fumarate reductase | fumarate + MQH2 <-> Menaquinones + succinate | system | 1.3.5.4 | NP_811966.1 | -
succinyl-CoA synthetase (ADP-forming);succinate-CoA ligase;Succinyl-CoA ligase;succinyl-CoA ligase | ATP + CoA + succinate <-> ADP + phosphate + succinyl-CoA | system | 6.2.1.5 | NP_809700.1 or NP_809701.1 | -
2-oxoglutarate synthase;2-oxoglutarate:acceptor oxidoreductase;2-oxoglutarate:ferredoxin oxidoreductase | 2-oxoglutarate + CoA + 2 Oxidized-ferredoxins <-> CO2 + H+ + 2 Reduced-ferredoxins + succinyl-CoA | system | 1.2.7.3 | NP_809243.1 or NP_809244.1 or NP_811748.1 or NP_811749.1 | -
pyruvate synthase;pyruvate:ferredoxin oxidoreductase;pyruvate ferredoxin oxidoreductase;pyruvate-ferredoxin oxidoreductase | CoA + 2 Oxidized-ferredoxins + pyruvate <-> acetyl-CoA + CO2 + H+ + 2 Reduced-ferredoxins | system | 1.2.7.1 | NP_810660.1 | -
pyruvate carboxylase | ATP + hydrogencarbonate + pyruvate -> ADP + oxaloacetate + H+ + phosphate | system | 6.4.1.1 | NP_810109.1 or NP_810362.1 or NP_810610.1 or NP_810828.1 | -
malate dehydrogenase;malate dehydrogenase (NAD-linked);malate dehydrogenase (NAD) | (S)-malate + NAD+ <-> NADH + oxaloacetate + H+ | system | 1.1.1.37 | NP_812822.1 | -

Genes: NP_811169.1, NP_809243.1, NP_809244.1, NP_811748.1, NP_811749.1, NP_810660.1, NP_811966.1, NP_810109.1, NP_810362.1, NP_810610.1, NP_810828.1, NP_809700.1, NP_809701.1, NP_812822.1

Subsystem: incomplete reductive TCA cycle